Anaplerotic Reactions in Ruminococcus bromii YE282
Subsystem of EMBL GEMs Ruminococcus bromii YE282, a genome-scale metabolic model of Ruminococcus bromii YE282. It holds 4 reactions and 2 genes.
The model file names no subsystems; reactions are grouped by the subsystem or pathway that their identifiers have in BiGG, VMH, KEGG or MetaCyc, so a group may be only a fragment of its pathway.

- L-Malate + Nicotinamide adenine dinucleotide → CO2 + Nicotinamide adenine dinucleotide - reduced + Pyruvate in the cytosol. Malic enzyme (NAD) (EC 1.1.1.39), encoded by WP_092979053.1.
- L-Malate + Nicotinamide adenine dinucleotide phosphate → CO2 + Nicotinamide adenine dinucleotide phosphate - reduced + Pyruvate in the cytosol. Malic enzyme (NADP) (EC 1.1.1.40), encoded by WP_092979053.1.
- H2O + Diphosphate → H+ + 2 Phosphate in the cytosol. Inorganic diphosphatase (EC 3.6.1.1), no gene assigned.
- ATP + Oxaloacetate → ADP + CO2 + Phosphoenolpyruvate in the cytosol. Phosphoenolpyruvate carboxykinase (EC 4.1.1.49), encoded by WP_092978207.1.